ecModel_batch (SysBioChalmers/EnzymeConstrained_humanModels): Tryptophan metabolism
Organism: Homo sapiens
16 reactions and 13 genes.

reaction | equation | compartment | EC | gene rule | PMID
(No1) | crotonyl-CoA [mitochondria] + H2O [mitochondria] + 4.9017e-08 prot_P30084 [extracellular] + 4.9017e-08 prot_P40939 [extracellular] + 4.9017e-08 prot_Q08426 [extracellular] -> (S)-3-hydroxybutyryl-CoA [mitochondria] | several | - | HADHA and EHHADH and ECHS1 | -
(No1) | (S)-3-hydroxybutyryl-CoA [mitochondria] + NAD+ [mitochondria] + 1.5288e-07 prot_P40939 [extracellular] + 1.5288e-07 prot_Q16836 [extracellular] + 1.5288e-07 prot_Q99714 [extracellular] -> acetoacetyl-CoA [mitochondria] + H+ [mitochondria] + NADH [mitochondria] | several | - | HSD17B10 and HADHA and HADH | -
(No1) | acetoacetyl-CoA [mitochondria] + CoA [mitochondria] + 9.4162e-06 prot_P24752 [extracellular] -> 2 acetyl-CoA [mitochondria] | several | - | ACAT1 | -
(reversible) (No1) | 2 acetyl-CoA [mitochondria] + 3.0864e-07 prot_P24752 [extracellular] -> acetoacetyl-CoA [mitochondria] + CoA [mitochondria] | several | - | ACAT1 | -
(arm) | H2O + indole-3-acetaldehyde + NAD+ -> pmet_HMR_8563 | mitochondria | - | ALDH1B1 or ALDH7A1 | -
(No1) | 2.4582e-05 prot_P30837 [extracellular] + pmet_HMR_8563 [mitochondria] -> 2 H+ [mitochondria] + indoleacetate [mitochondria] + NADH [mitochondria] | several | - | ALDH1B1 | -
(No2) | 2.4582e-05 prot_P49419 [extracellular] + pmet_HMR_8563 [mitochondria] -> 2 H+ [mitochondria] + indoleacetate [mitochondria] + NADH [mitochondria] | several | - | ALDH7A1 | -
(arm) | AKG + kynurenine -> pmet_HMR_8564 | cytosol | - | AADAT or KYAT3 or KYAT1 | -
(No1) | 6.3131e-07 prot_Q8N5Z0 [extracellular] + pmet_HMR_8564 [cytosol] -> 4-(2-aminophenyl)-2,4-dioxobutanoate [cytosol] + glutamate [cytosol] | several | - | AADAT | -
(No2) | 6.3131e-07 prot_Q6YP21 [extracellular] + pmet_HMR_8564 [cytosol] -> 4-(2-aminophenyl)-2,4-dioxobutanoate [cytosol] + glutamate [cytosol] | several | - | KYAT3 | -
(No3) | 6.3131e-07 prot_Q16773 [extracellular] + pmet_HMR_8564 [cytosol] -> 4-(2-aminophenyl)-2,4-dioxobutanoate [cytosol] + glutamate [cytosol] | several | - | KYAT1 | -
RE2426 | H2O + melatonin -> 6-hydroxymelatonin + 2 H+ | cytosol | 3.4.21.59 | - | -
RE2426C (reversible) | 6-hydroxymelatonin + 2 H+ -> H2O + melatonin | cytosol | 3.4.21.59 | - | -
(arm) | H+ + melatonin + NADPH + O2 -> pmet_HMR_8566 | cytosol | - | CYP1B1 or CYP1A1 | -
(No1) | pmet_HMR_8566 [cytosol] + 2.1786e-05 prot_Q16678 [extracellular] -> 6-hydroxymelatonin [cytosol] + H2O [cytosol] + NADP+ [cytosol] | several | - | CYP1B1 | -
(No2) | pmet_HMR_8566 [cytosol] + 2.1786e-05 prot_P04798 [extracellular] -> 6-hydroxymelatonin [cytosol] + H2O [cytosol] + NADP+ [cytosol] | several | - | CYP1A1 | -